# Butanoate metabolism - Legionella pneumophila subsp. pneumophila Philadelphia 1 (serogroup 1)
KEGG pathway lpn00650
Organism: Legionella pneumophila subsp. pneumophila Philadelphia 1 (serogroup 1) (Prokaryotes > Bacteria > other Gammaproteobacteria > Legionella)
Projected from a reference pathway through KEGG orthologs, so not all of it need apply to this organism.
Class: Metabolism > Carbohydrate metabolism

## Ketone body biosynthesis, acetyl-CoA => acetoacetate/3-hydroxybutyrate/acetone (module M00088, partly present)
1. Acetyl-CoA <=> Acetoacetyl-CoA. 2 Acetyl-CoA <=> CoA + Acetoacetyl-CoA (R00238, EC 2.3.1.9). Catalysed by acetyl-CoA C-acetyltransferase: atoB (lpg1825), lpg1597.
2. Acetoacetyl-CoA + Acetyl-CoA => (S)-3-Hydroxy-3-methylglutaryl-CoA. Reaction R01978. No gene is listed for this step.
3. (S)-3-Hydroxy-3-methylglutaryl-CoA => Acetoacetate + Acetyl-CoA. (S)-3-Hydroxy-3-methylglutaryl-CoA <=> Acetyl-CoA + Acetoacetate (R01360, EC 4.1.3.4). Catalysed by hydroxymethylglutaryl-CoA lyase: mvaB (lpg1830).
4. Acetoacetate <=> (R)-3-Hydroxybutanoate. (R)-3-Hydroxybutanoate + NAD+ <=> Acetoacetate + NADH + H+ (R01361, EC 1.1.1.30). Catalysed by 3-hydroxybutyrate dehydrogenase: bdhA (lpg2316).
5. From the product of step 3: Acetoacetate => Acetone. Acetoacetate <=> Acetone + CO2 (R01366, EC 4.1.1.4). Catalysed by acetoacetate decarboxylase: lpg0672.

## GABA (gamma-Aminobutyrate) shunt (module M00027, partly present)
1. L-Glutamate => 4-Aminobutanoate. Reaction R00261. No gene is listed for this step.
2. 4-Aminobutanoate <=> Succinate semialdehyde. 4-Aminobutanoate + 2-Oxoglutarate <=> Succinate semialdehyde + L-Glutamate (R01648, EC 2.6.1.19). Catalysed by 4-aminobutyrate aminotransferase / (S)-3-amino-2-methylpropionate transaminase / 5-aminovalerate transaminase: gabT (lpg0239).
3. Succinate semialdehyde => Succinate. Succinate semialdehyde + NAD+ + H2O <=> Succinate + NADH + H+ (R00713, EC 1.2.1.16). Catalysed by succinate-semialdehyde dehydrogenase / glutarate-semialdehyde dehydrogenase: lpg1583. Alternatively: Succinate semialdehyde + NADP+ + H2O <=> Succinate + NADPH + H+ (R00714, EC 1.2.1.16, 1.2.1.79). Catalysed by succinate-semialdehyde dehydrogenase / glutarate-semialdehyde dehydrogenase: lpg1583.

## Further reactions
  Acetoacetate => Acetoacetyl-CoA. ATP + Acetoacetate + CoA <=> AMP + Diphosphate + Acetoacetyl-CoA (R01357, EC 6.2.1.16). Catalysed by acetoacetyl-CoA synthetase: lpg1831.
  Succinate <=> Fumarate. Quinone + Succinate <=> Hydroquinone + Fumarate (R02164, EC 1.3.5.1). Catalysed by succinate dehydrogenase flavoprotein subunit: sdhA (lpg0530); succinate dehydrogenase iron-sulfur subunit: sdhB (lpg0531); succinate dehydrogenase cytochrome b subunit: sdhC (lpg0528); succinate dehydrogenase membrane anchor subunit: sdhD (lpg0529).
  Pyruvate => Acetyl-CoA. 2 Reduced ferredoxin + Acetyl-CoA + CO2 + 2 H+ <=> 2 Oxidized ferredoxin + Pyruvate + CoA (R01196, EC 1.2.7.11). Catalysed by 2-oxoglutarate/2-oxoacid ferredoxin oxidoreductase subunit alpha: lpg0947; 2-oxoglutarate/2-oxoacid ferredoxin oxidoreductase subunit beta: korB (lpg0948).
  Crotonoyl-CoA <=> (S)-3-Hydroxybutanoyl-CoA. (S)-3-Hydroxybutanoyl-CoA <=> Crotonoyl-CoA + H2O (R03026, EC 4.2.1.150, 4.2.1.17). Catalysed by short-chain-enoyl-CoA hydratase: lpg0869; 3-hydroxyacyl-CoA dehydrogenase / enoyl-CoA hydratase / 3-hydroxybutyryl-CoA epimerase: yfcX (lpg1596).
  (S)-3-Hydroxybutanoyl-CoA <=> Acetoacetyl-CoA. (S)-3-Hydroxybutanoyl-CoA + NAD+ <=> Acetoacetyl-CoA + NADH + H+ (R01975, EC 1.1.1.35). Catalysed by 3-hydroxyacyl-CoA dehydrogenase / enoyl-CoA hydratase / 3-hydroxybutyryl-CoA epimerase: yfcX; 3-hydroxyacyl-CoA dehydrogenase: fadB (lpg1352).
  (S)-3-Hydroxybutanoyl-CoA <=> Acetoacetyl-CoA. (S)-3-Hydroxybutanoyl-CoA + NADP+ <=> Acetoacetyl-CoA + NADPH + H+ (R01976, EC 1.1.1.157). Catalysed by 3-hydroxybutyryl-CoA dehydrogenase: lpg1942.
  (S)-3-Hydroxybutanoyl-CoA <=> (R)-3-Hydroxybutanoyl-CoA (R03276, EC 5.1.2.3). Catalysed by 3-hydroxyacyl-CoA dehydrogenase / enoyl-CoA hydratase / 3-hydroxybutyryl-CoA epimerase: yfcX.
  (R)-3-Hydroxybutanoyl-CoA <=> Acetoacetyl-CoA. (R)-3-Hydroxybutanoyl-CoA + NADP+ <=> Acetoacetyl-CoA + NADPH + H+ (R01977, EC 1.1.1.36). Catalysed by acetoacetyl-CoA reductase: phaB (lpg0560), phaB (lpg0561), phaB (lpg1059).
  (R)-3-Hydroxybutanoyl-CoA <=> Poly-beta-hydroxybutyrate. n (R)-3-Hydroxybutanoyl-CoA <=> Poly-beta-hydroxybutyrate + n CoA (R04254, EC 2.3.1.304). Catalysed by poly[(R)-3-hydroxyalkanoate] polymerase subunit PhaC: phbC (lpg1097), phbC (lpg2260), phbC (lpg1058), lpg0599.
